Transport reactions in Homo sapiens (part 11 of 22)
Subsystem of blankName (saracardoso/Metabolic_Models), a genome-scale metabolic model of Homo sapiens. It holds 4034 reactions and 586 genes.

- methanol [cytosol] <=> methanol [extracellular]. MAR05296, no gene assigned. Rhea 34874, 34871; MetaNetX MNXR101464.
- ATP [cytosol] <=> ATP [extracellular]. MAR05303, no gene assigned. PMID 10913128, 11147574, 11557556, 12269403, 14613890, 15210701, 15958381, 17124168, 179827, 18697206, 3031070, 3244197, 9305892. MetaNetX MNXR96140.
- H+ [extracellular] + Pi [extracellular] => H+ [cytosol] + Pi [cytosol]. MAR05413, encoded by SLC20A1 or SLC20A2. Rhea 29941, 29939; MetaNetX MNXR102872.
- ATP [cytosol] + H2O [cytosol] + 2 K+ [extracellular] + 3 Na+ [cytosol] => ADP [cytosol] + H+ [cytosol] + 2 K+ [cytosol] + 3 Na+ [extracellular] + Pi [cytosol]. MAR05429, encoded by (ATP1B4 and FXYD2 and ATP1A1) or (ATP1A2 and ATP1B2 and FXYD2) or (ATP1A2 and ATP1B3 and FXYD2) or (ATP1B4 and ATP1A3 and FXYD2) or (ATP1A3 and FXYD2 and ATP1B1) or (ATP1A3 and ATP1B2 and FXYD2) or (ATP1B3 and ATP1A3 and FXYD2) or (ATP1B4 and ATP1A4 and FXYD2) or (ATP1A4 and FXYD2 and ATP1B1) or (ATP1B2 and ATP1A4 and FXYD2) or (ATP1B3 and ATP1A4 and FXYD2) or (FXYD2 and ATP1B1 and ATP1A1) or (ATP1B2 and FXYD2 and ATP1A1) or (ATP1B3 and FXYD2 and ATP1A1) or (ATP1A2 and ATP1B4 and FXYD2) or (ATP1A2 and FXYD2 and ATP1B1). MetaNetX MNXR102073. Closed in the default model.
- H+ [cytosol] + Na+ [extracellular] => H+ [extracellular] + Na+ [cytosol]. MAR05430, encoded by SLC9A3 or SLC9A1 or SLC9A2 or SLC9A5 or SLC9A4 or SLC9A9. MetaNetX MNXR101803. Closed in the default model.
- K+ [cytosol] => K+ [extracellular]. MAR05433, encoded by (ABCC8 and KCNJ8) or (ABCC9 and KCNJ8) or (ABCC8 and KCNJ11) or (ABCC9 and KCNJ11). MetaNetX MNXR100950. Closed in the default model.
- 2 Na+ [extracellular] + taurolithocholate [extracellular] => 2 Na+ [cytosol] + taurolithocholate [cytosol]. MAR05435, encoded by SLC10A1 or SLC10A2. PMID 11076396, 11819755, 17404808, 6384004. MetaNetX MNXR105481. Closed in the default model.
- glycolithocholate [extracellular] + 2 Na+ [extracellular] => glycolithocholate [cytosol] + 2 Na+ [cytosol]. MAR05436, encoded by SLC10A1 or SLC10A2. PMID 11076396, 11819755, 17404808, 6384004. MetaNetX MNXR105482.
- 2 Na+ [extracellular] + tauroursodeoxycholate [extracellular] => 2 Na+ [cytosol] + tauroursodeoxycholate [cytosol]. MAR05437, encoded by SLC10A1 or SLC10A2. PMID 11076396, 11819755, 17404808, 6384004. MetaNetX MNXR105483. Closed in the default model.
- glycoursodeoxycholate [extracellular] + 2 Na+ [extracellular] => glycoursodeoxycholate [cytosol] + 2 Na+ [cytosol]. MAR05438, encoded by SLC10A1 or SLC10A2. PMID 11076396, 11819755, 17404808, 6384004. MetaNetX MNXR105484. Closed in the default model.
- bilirubin [extracellular] => bilirubin [cytosol]. MAR05440, no gene assigned. PMID 12883891, 12856180, 11023036, 1554704, 18021224, 4553030, 793184, 8725559, 8781017, 12739169. MetaNetX MNXR96262. Closed in the default model.
- citrate [extracellular] + H+ [extracellular] => citrate [cytosol] + H+ [cytosol]. MAR05993, no gene assigned. Rhea 32125, 32123; MetaNetX MNXR96746.
- citrate [extracellular] + Na+ [extracellular] => citrate [cytosol] + Na+ [cytosol]. MAR05994, encoded by SLC13A2 or SLC13A5. MetaNetX MNXR96748. Closed in the default model.
- citrate [extracellular] + 2 Na+ [extracellular] => citrate [cytosol] + 2 Na+ [cytosol]. MAR05995, encoded by SLC13A2. MetaNetX MNXR96749. Closed in the default model.
- citrate [extracellular] + 3 Na+ [extracellular] => citrate [cytosol] + 3 Na+ [cytosol]. MAR05996, encoded by SLC7A6 or SLC13A3. PMID 12739168, 12915942. Closed in the default model.
- citrate [extracellular] + 4 Na+ [extracellular] => citrate [cytosol] + 4 Na+ [cytosol]. MAR05997, encoded by SLC13A5. PMID 12915942. MetaNetX MNXR96751. Closed in the default model.
- Na+ [extracellular] + Pi [extracellular] => Na+ [cytosol] + Pi [cytosol]. MAR06057, encoded by SLC17A1. PMID 12811560. MetaNetX MNXR102849. Closed in the default model.
- prostaglandin F2alpha [extracellular] => prostaglandin F2alpha [cytosol]. MAR06247, encoded by SLC22A2 or SLC22A3 or SLCO2A1 or SLC22A1. PMID 12883891, 12856180, 11023036, 1554704, 18021224, 4553030, 793184, 8725559, 8781017, 12739169. Rhea 50989, 50988.
- 20-hydroxy-arachidonate [cytosol] => 20-hydroxy-arachidonate [extracellular]. MAR06252, no gene assigned. PMID 12883891, 12856180, 11023036, 1554704, 18021224, 4553030, 793184, 8725559, 8781017, 12739169. MetaNetX MNXR106235. Closed in the default model.
- prostaglandin D2 [extracellular] => prostaglandin D2 [cytosol]. MAR06266, encoded by SLCO2A1. PMID 12883891, 12856180, 11023036, 1554704, 18021224, 4553030, 793184, 8725559, 8781017, 12739169. Rhea 50977, 50976; MetaNetX MNXR106245.
- ATP [cytosol] + H2O [cytosol] + lipoic acid [extracellular] + 2 Na+ [extracellular] => ADP [cytosol] + H+ [cytosol] + lipoic acid [cytosol] + 2 Na+ [cytosol] + Pi [cytosol]. MAR06406, encoded by SLC5A6. PMID 16415531. MetaNetX MNXR101093.
- alpha-tocotrienol [cytosol] <=> alpha-tocotrienol [extracellular]. MAR06424, no gene assigned. MetaNetX MNXR96147.
- gamma-tocotrienol [extracellular] => gamma-tocotrienol [cytosol]. MAR06439, no gene assigned. Closed in the default model.
- gamma-tocotrienol [cytosol] => gamma-tocotrienol [endoplasmic reticulum]. MAR06440, no gene assigned. Closed in the default model.
- gamma-tocopherol [cytosol] <=> gamma-tocopherol [extracellular]. MAR06462, no gene assigned.
- alpha-tocopherol [cytosol] <=> alpha-tocopherol [extracellular]. MAR06474, encoded by NPC1L1 and SCARB1. MetaNetX MNXR96146.
- FAD [cytosol] <=> FAD [extracellular]. MAR06512, encoded by MTREX or PHPT1 or MTMR1 or PLPP1 or TRNT1 or MTMR2 or SGPP1 or MTMR6 or PLPP2 or PLPP3 or SGPP2. PMID 14977409, 17466261. MetaNetX MNXR99217.
- hydrogen-cyanide [cytosol] <=> hydrogen-cyanide [extracellular]. MAR06516, no gene assigned. MetaNetX MNXR96957.
- retinol [extracellular] => retinol [cytosol]. MAR06628, encoded by (RBP1 and STRA6 and RBP4) or (RBP2 and STRA6 and RBP4).
- retinol [cytosol] <=> retinol [endoplasmic reticulum]. MAR06629, no gene assigned.
- benzo[a]pyrene [extracellular] => benzo[a]pyrene [cytosol]. MAR07109, no gene assigned.
- naphthalene [extracellular] => naphthalene [cytosol]. MAR07111, no gene assigned.
- aflatoxin B1 [extracellular] => aflatoxin B1 [cytosol]. MAR07113, no gene assigned.
- trichloroethene [extracellular] => trichloroethene [cytosol]. MAR07115, no gene assigned.
- bromobenzene [extracellular] => bromobenzene [cytosol]. MAR07117, no gene assigned.
- 7,12-dimethylbenz[a]anthracene [extracellular] => 7,12-dimethylbenz[a]anthracene [cytosol]. MAR07119, no gene assigned.
- 4-(n-nitrosomethylamino)-1-(3-pyridyl)-1-butanone [extracellular] => 4-(n-nitrosomethylamino)-1-(3-pyridyl)-1-butanone [cytosol]. MAR07121, no gene assigned.
- 1-nitronaphthalene [extracellular] => 1-nitronaphthalene [cytosol]. MAR07123, no gene assigned.
- 1,1-dichloroethylene [extracellular] => 1,1-dichloroethylene [cytosol]. MAR07125, no gene assigned.
- 1,2-dibromoethane [extracellular] => 1,2-dibromoethane [cytosol]. MAR07127, no gene assigned.
- heparan sulfate proteoglycan [Golgi apparatus] => heparan sulfate proteoglycan [extracellular]. MAR07223, no gene assigned. MetaNetX MNXR100739.
- heparan sulfate proteoglycan [extracellular] => heparan sulfate proteoglycan [lysosome]. MAR07224, no gene assigned. MetaNetX MNXR100739.
- xylitol [cytosol] <=> xylitol [extracellular]. MAR07253, no gene assigned. MetaNetX MNXR105264.
- keratan sulfate I [Golgi apparatus] => keratan sulfate I [extracellular]. MAR07372, no gene assigned. MetaNetX MNXR100945. Closed in the default model.
- keratan sulfate I [extracellular] => keratan sulfate I [lysosome]. MAR07374, no gene assigned. MetaNetX MNXR100945.
- keratan sulfate II (core 2-linked) [Golgi apparatus] => keratan sulfate II (core 2-linked) [extracellular]. MAR07453, no gene assigned. MetaNetX MNXR100943. Closed in the default model.
- keratan sulfate II (core 2-linked) [extracellular] => keratan sulfate II (core 2-linked) [lysosome]. MAR07454, no gene assigned. MetaNetX MNXR100943.
- keratan sulfate II (core 4-linked) [Golgi apparatus] => keratan sulfate II (core 4-linked) [extracellular]. MAR07482, no gene assigned. MetaNetX MNXR100944. Closed in the default model.
- keratan sulfate II (core 4-linked) [extracellular] => keratan sulfate II (core 4-linked) [lysosome]. MAR07483, no gene assigned. MetaNetX MNXR100944.
- chondroitin sulfate A (GalNAc4S-GlcA) proteoglycan [Golgi apparatus] => chondroitin sulfate A (GalNAc4S-GlcA) proteoglycan [extracellular]. MAR07499, encoded by SLC29A2. MetaNetX MNXR96930. Closed in the default model.
- chondroitin sulfate A (GalNAc4S-GlcA) proteoglycan [extracellular] => chondroitin sulfate A (GalNAc4S-GlcA) proteoglycan [lysosome]. MAR07500, no gene assigned. MetaNetX MNXR96930.
- chondroitin sulfate B - dermatan sulfate (IdoA2S-GalNAc4S) proteoglycan [Golgi apparatus] => chondroitin sulfate B - dermatan sulfate (IdoA2S-GalNAc4S) proteoglycan [extracellular]. MAR07511, no gene assigned. MetaNetX MNXR96931. Closed in the default model.
- chondroitin sulfate B - dermatan sulfate (IdoA2S-GalNAc4S) proteoglycan [extracellular] => chondroitin sulfate B - dermatan sulfate (IdoA2S-GalNAc4S) proteoglycan [lysosome]. MAR07512, no gene assigned. MetaNetX MNXR96931.
- chondroitin sulfate C (GalNAc6S-GlcA) proteoglycan [Golgi apparatus] => chondroitin sulfate C (GalNAc6S-GlcA) proteoglycan [extracellular]. MAR07523, no gene assigned. MetaNetX MNXR96932. Closed in the default model.
- chondroitin sulfate C (GalNAc6S-GlcA) proteoglycan [extracellular] => chondroitin sulfate C (GalNAc6S-GlcA) proteoglycan [lysosome]. MAR07524, no gene assigned. MetaNetX MNXR96932.
- chondroitin sulfate D (GlcNAc6S-GlcA2S) proteoglycan [Golgi apparatus] => chondroitin sulfate D (GlcNAc6S-GlcA2S) proteoglycan [extracellular]. MAR07539, no gene assigned. MetaNetX MNXR96933. Closed in the default model.
- chondroitin sulfate D (GlcNAc6S-GlcA2S) proteoglycan [extracellular] => chondroitin sulfate D (GlcNAc6S-GlcA2S) proteoglycan [lysosome]. MAR07540, no gene assigned. MetaNetX MNXR96933.
- chondroitin sulfate E (GalNAc4,6diS-GlcA) proteoglycan [Golgi apparatus] => chondroitin sulfate E (GalNAc4,6diS-GlcA) proteoglycan [extracellular]. MAR07555, no gene assigned. MetaNetX MNXR96934.
- chondroitin sulfate E (GalNAc4,6diS-GlcA) proteoglycan [extracellular] => chondroitin sulfate E (GalNAc4,6diS-GlcA) proteoglycan [lysosome]. MAR07556, no gene assigned. MetaNetX MNXR96934.
- PA6 [Golgi apparatus] => PA6 [extracellular]. MAR07579, no gene assigned. MetaNetX MNXR104153.
- PA6 [extracellular] => PA6 [lysosome]. MAR07581, no gene assigned. MetaNetX MNXR104153. Closed in the default model.
- n2m2nmasn [Golgi apparatus] <=> n2m2nmasn [extracellular]. MAR07583, no gene assigned. MetaNetX MNXR101795.
- n2m2nmasn [extracellular] => n2m2nmasn [lysosome]. MAR07584, no gene assigned. MetaNetX MNXR101795.
- 2-acetyl-1-alkyl-sn-glycero-3-phosphocholine [cytosol] <=> 2-acetyl-1-alkyl-sn-glycero-3-phosphocholine [extracellular]. MAR07608, no gene assigned. MetaNetX MNXR102327.
- 1-organyl-2-lyso-sn-glycero-3-phosphocholine [cytosol] => 1-organyl-2-lyso-sn-glycero-3-phosphocholine [extracellular]. MAR07609, no gene assigned. Closed in the default model.
- 3 5-hydroxy-L-tryptophan [cytosol] + 2 ATP [cytosol] + 2 H2O [cytosol] => 3 5-hydroxy-L-tryptophan [extracellular] + 2 ADP [cytosol] + 2 H+ [cytosol] + 2 Pi [cytosol]. MAR07634, encoded by SLC18A1 or SLC18A2. MetaNetX MNXR95084.
- 3 adrenaline [cytosol] + 2 ATP [cytosol] + 2 H2O [cytosol] => 2 ADP [cytosol] + 3 adrenaline [extracellular] + 2 H+ [cytosol] + 2 Pi [cytosol]. MAR07635, encoded by SLC18A1 or SLC18A2. MetaNetX MNXR95488.
- 1-methylnicotinamide [cytosol] + ATP [cytosol] + H2O [cytosol] => 1-methylnicotinamide [extracellular] + ADP [cytosol] + H+ [cytosol] + Pi [cytosol]. MAR07679, no gene assigned. MetaNetX MNXR94710. Closed in the default model.
- 1-methylnicotinamide [cytosol] <=> 1-methylnicotinamide [extracellular]. MAR09618, encoded by SLC22A2 or SLC22A1.
- cys-gly [extracellular] + 2 H+ [extracellular] => cys-gly [cytosol] + 2 H+ [cytosol]. MAR07680, encoded by SLC15A1 or SLC15A2. Closed in the default model.
- PNP [cytosol] => PNP [extracellular]. MAR07690, no gene assigned. MetaNetX MNXR95043. Closed in the default model.
- ATP [cytosol] + cAMP [cytosol] + H2O [cytosol] => ADP [cytosol] + cAMP [extracellular] + H+ [cytosol] + Pi [cytosol]. MAR07691, encoded by ABCC5 or ABCC11 or ABCC4. MetaNetX MNXR96448.
- ATP [cytosol] + cGMP [cytosol] + H2O [cytosol] => ADP [cytosol] + cGMP [extracellular] + H+ [cytosol] + Pi [cytosol]. MAR07692, encoded by ABCC5 or ABCC11 or ABCC4. MetaNetX MNXR96659.
- heme [cytosol] => heme [extracellular]. MAR07735, encoded by SLC46A1. PMID 17129779. MetaNetX MNXR102625. Closed in the default model.
- NAD+ [cytosol] => NAD+ [extracellular]. MAR07774, no gene assigned.
- ADP [cytosol] => ADP [extracellular]. MAR07781, no gene assigned. MetaNetX MNXR98232.
- CTP [cytosol] => CTP [extracellular]. MAR07787, no gene assigned. Closed in the default model.
- CO [cytosol] <=> CO [extracellular]. MAR07798, no gene assigned. MetaNetX MNXR96863.
- ethanolamine [cytosol] <=> ethanolamine [extracellular]. MAR07896, no gene assigned. Rhea 32750, 32747.
- ITP [cytosol] <=> ITP [extracellular]. MAR07898, no gene assigned.
- dITP [cytosol] <=> dITP [extracellular]. MAR07900, no gene assigned.
- malonate [cytosol] => malonate [extracellular]. MAR07903, no gene assigned. Rhea 33118, 33115. Closed in the default model.
- Na+ [extracellular] + selenate [extracellular] => Na+ [cytosol] + selenate [cytosol]. MAR07904, encoded by SLC13A1. MetaNetX MNXR104326. Closed in the default model.
- ADP-ribose [cytosol] <=> ADP-ribose [extracellular]. MAR07905, encoded by CD38. MetaNetX MNXR95481.
- dihydroneopterin [cytosol] => dihydroneopterin [extracellular]. MAR07906, no gene assigned. Closed in the default model.
- 6beta-hydroxytestosterone [cytosol] => 6beta-hydroxytestosterone [extracellular]. MAR07961, no gene assigned. MetaNetX MNXR95098. Closed in the default model.
- ATP [cytosol] + estrone-glucuronide [cytosol] + H2O [cytosol] => ADP [cytosol] + estrone-glucuronide [extracellular] + H+ [cytosol] + Pi [cytosol]. MAR07964, encoded by ABCC3. MetaNetX MNXR97961.
- androsterone-glucuronide [cytosol] + ATP [cytosol] + H2O [cytosol] => ADP [cytosol] + androsterone-glucuronide [extracellular] + H+ [cytosol] + Pi [cytosol]. MAR07967, encoded by ABCC1. MetaNetX MNXR95836.
- 5alpha-dihydrotestosterone-sulfate [cytosol] => 5alpha-dihydrotestosterone-sulfate [extracellular]. MAR07975, no gene assigned. MetaNetX MNXR95059. Closed in the default model.
- testosterone sulfate [cytosol] => testosterone sulfate [extracellular]. MAR07979, no gene assigned. MetaNetX MNXR104958. Closed in the default model.
- ATP [cytosol] + etiocholan-3alpha-ol-17-one 3-glucuronide [cytosol] + H2O [cytosol] => ADP [cytosol] + etiocholan-3alpha-ol-17-one 3-glucuronide [extracellular] + H+ [cytosol] + Pi [cytosol]. MAR07982, encoded by ABCC1. MetaNetX MNXR95623.
- 16-glucuronide-estriol [cytosol] + ATP [cytosol] + H2O [cytosol] => 16-glucuronide-estriol [extracellular] + ADP [cytosol] + H+ [cytosol] + Pi [cytosol]. MAR07986, encoded by ABCC1. MetaNetX MNXR97958.
- 5alpha-dihydrotestosterone-glucuronide [cytosol] + ATP [cytosol] + H2O [cytosol] => 5alpha-dihydrotestosterone-glucuronide [extracellular] + ADP [cytosol] + H+ [cytosol] + Pi [cytosol]. MAR07990, encoded by ABCC1. MetaNetX MNXR95056.
- vitamin D2 [cytosol] <=> vitamin D2 [extracellular]. MAR07994, no gene assigned. MetaNetX MNXR105201.
- 25-hydroxyvitamin D2 [cytosol] <=> 25-hydroxyvitamin D2 [extracellular]. MAR07997, no gene assigned. MetaNetX MNXR94737.
- calcidiol [cytosol] <=> calcidiol [extracellular]. MAR08010, no gene assigned. MetaNetX MNXR94739.
- [protein]-L-lysine [cytosol] => [protein]-L-lysine [extracellular]. MAR08023, no gene assigned. Closed in the default model.
- [protein]-L-lysine [extracellular] => [protein]-L-lysine [nucleus]. Peptide (Lysine) Nuclear Transport via Diffusion (EC 3.1.4.17), no gene assigned. MetaNetX MNXR102489. Closed in the default model.
- [protein]-L-lysine [cytosol] <=> [protein]-L-lysine [nucleus]. MAR08024, no gene assigned. MetaNetX MNXR102489.
- debrisoquin [cytosol] <=> debrisoquin [extracellular]. MAR08031, encoded by SLC22A2. MetaNetX MNXR97225.
- 4-hydroxy-debrisoquine [cytosol] <=> 4-hydroxy-debrisoquine [extracellular]. MAR08033, no gene assigned. MetaNetX MNXR95014.
- 4-nitrocatechol [cytosol] => 4-nitrocatechol [extracellular]. MAR08035, no gene assigned. MetaNetX MNXR94732. Closed in the default model.
- coumarin [cytosol] => coumarin [extracellular]. MAR08039, no gene assigned. MetaNetX MNXR96867. Closed in the default model.
- umbelliferone [cytosol] => umbelliferone [extracellular]. MAR08041, no gene assigned. MetaNetX MNXR100576. Closed in the default model.
- antipyrine [cytosol] <=> antipyrine [extracellular]. MAR08042, no gene assigned. MetaNetX MNXR95847.
- edaravone [cytosol] <=> edaravone [extracellular]. MAR08044, no gene assigned. MetaNetX MNXR97518.
- omeprazole [cytosol] <=> omeprazole [extracellular]. MAR08045, no gene assigned. MetaNetX MNXR102184.
- 5-hydroxy-omeprazole [cytosol] <=> 5-hydroxy-omeprazole [extracellular]. MAR08047, no gene assigned. MetaNetX MNXR95079.
- paclitaxel [cytosol] => paclitaxel [extracellular]. MAR08048, no gene assigned. MetaNetX MNXR104736. Closed in the default model.
- 6-hydroxypaclitaxel [cytosol] => 6-hydroxypaclitaxel [extracellular]. MAR08050, no gene assigned. MetaNetX MNXR100742. Closed in the default model.
- tolbutamide [cytosol] => tolbutamide [extracellular]. MAR08051, no gene assigned. MetaNetX MNXR104915. Closed in the default model.
- 4-hydroxy-tolbutamide [cytosol] => 4-hydroxy-tolbutamide [extracellular]. MAR08053, no gene assigned. MetaNetX MNXR95037. Closed in the default model.
- nifedipine [cytosol] => nifedipine [extracellular]. MAR08054, no gene assigned. MetaNetX MNXR101962. Closed in the default model.
- hydroxy-nifedipine [cytosol] => hydroxy-nifedipine [extracellular]. MAR08056, no gene assigned. Closed in the default model.
- ebastine [cytosol] <=> ebastine [extracellular]. MAR08057, no gene assigned. MetaNetX MNXR96689.
- hydroxylated-ebastine [cytosol] <=> hydroxylated-ebastine [extracellular]. MAR08061, no gene assigned. MetaNetX MNXR97870.
- deoxyribose [cytosol] => deoxyribose [extracellular]. MAR08073, no gene assigned. MetaNetX MNXR97789. Closed in the default model.
- 2-methylcitrate [cytosol] <=> 2-methylcitrate [extracellular]. MAR08079, no gene assigned. MetaNetX MNXR94811.
- 3,4-dihydroxyphenylethyleneglycol [cytosol] <=> 3,4-dihydroxyphenylethyleneglycol [extracellular]. MAR08080, no gene assigned. MetaNetX MNXR94834.
- norepinephrine sulfate [cytosol] => norepinephrine sulfate [extracellular]. MAR08095, no gene assigned. MetaNetX MNXR102015.
- 4-nitrophenyl-sulfate [cytosol] => 4-nitrophenyl-sulfate [extracellular]. MAR08101, no gene assigned. MetaNetX MNXR95041. Closed in the default model.
- 4-pyridoxate [cytosol] + ATP [cytosol] + H2O [cytosol] => 4-pyridoxate [extracellular] + ADP [cytosol] + H+ [cytosol] + Pi [cytosol]. MAR08103, no gene assigned. MetaNetX MNXR95053.
- 5-alpha-dihydrotestosterone [cytosol] <=> 5-alpha-dihydrotestosterone [extracellular]. MAR08104, no gene assigned. MetaNetX MNXR95060.
- gal-glcnac-gal-globoside [cytosol] => gal-glcnac-gal-globoside [extracellular]. MAR08154, no gene assigned. MetaNetX MNXR99934. Closed in the default model.
- sialyl(1,3)-sialyl(2,6)-galactosylgloboside [cytosol] => sialyl(1,3)-sialyl(2,6)-galactosylgloboside [extracellular]. MAR08158, no gene assigned. MetaNetX MNXR95280. Closed in the default model.
- sialyl(2,3)-sialyl(2,6)-galactosylgloboside [cytosol] => sialyl(2,3)-sialyl(2,6)-galactosylgloboside [extracellular]. MAR08161, no gene assigned. MetaNetX MNXR95282. Closed in the default model.
- disialylgalactosylgloboside [cytosol] => disialylgalactosylgloboside [extracellular]. MAR08164, no gene assigned. MetaNetX MNXR95286. Closed in the default model.
- digalactosylceramidesulfate [cytosol] => digalactosylceramidesulfate [extracellular]. MAR08214, no gene assigned. MetaNetX MNXR97461. Closed in the default model.
- fucosyl-galactosylgloboside [cytosol] => fucosyl-galactosylgloboside [extracellular]. MAR08223, no gene assigned. MetaNetX MNXR99704. Closed in the default model.
- acetyl-CoA [cytosol] <=> acetyl-CoA [Golgi apparatus]. MAR08225, encoded by SLC33A1. MetaNetX MNXR95223.
- 9-O-acetylated-GD3 [cytosol] <=> 9-O-acetylated-GD3 [extracellular]. MAR08229, no gene assigned. MetaNetX MNXR102104.
- 9-O-acetylated-GT3 [cytosol] <=> 9-O-acetylated-GT3 [extracellular]. MAR08231, no gene assigned. MetaNetX MNXR102106.
- sphinganine-1-phosphate [cytosol] <=> sphinganine-1-phosphate [extracellular]. MAR08240, no gene assigned. MetaNetX MNXR104482.
- sphingosylphosphorylcholine [cytosol] => sphingosylphosphorylcholine [extracellular]. MAR08247, no gene assigned. MetaNetX MNXR104479. Closed in the default model.
- galgalgalthcrm heparan sulfate [cytosol] => galgalgalthcrm heparan sulfate [extracellular]. MAR08253, no gene assigned. MetaNetX MNXR99974. Closed in the default model.
- fucacgalfucgalacglcgalgluside heparan sulfate [cytosol] => fucacgalfucgalacglcgalgluside heparan sulfate [extracellular]. MAR08266, no gene assigned. MetaNetX MNXR99685. Closed in the default model.
- fucgalfucgalacglcgalgluside heparan sulfate [cytosol] => fucgalfucgalacglcgalgluside heparan sulfate [extracellular]. MAR08270, no gene assigned. MetaNetX MNXR99700. Closed in the default model.
- glycolipid [cytosol] => glycolipid [extracellular]. MAR08273, no gene assigned. MetaNetX MNXR99678. Closed in the default model.
- galfuc12gal14acglcgalgluside heparan sulfate [cytosol] => galfuc12gal14acglcgalgluside heparan sulfate [extracellular]. MAR08283, no gene assigned. MetaNetX MNXR99968. Closed in the default model.
- type III A glycolipid [cytosol] => type III A glycolipid [extracellular]. MAR08290, no gene assigned. MetaNetX MNXR95237. Closed in the default model.
- type IIIAb [cytosol] => type IIIAb [extracellular]. MAR08297, no gene assigned. MetaNetX MNXR95239. Closed in the default model.
- galfucgalacglcgal14acglcgalgluside heparan sulfate [cytosol] => galfucgalacglcgal14acglcgalgluside heparan sulfate [extracellular]. MAR08300, no gene assigned. MetaNetX MNXR99970. Closed in the default model.
- galgalfucfucgalacglcgalacglcgal14acglcgalgluside heparan sulfate [cytosol] => galgalfucfucgalacglcgalacglcgal14acglcgalgluside heparan sulfate [extracellular]. MAR08304, no gene assigned. MetaNetX MNXR99972. Closed in the default model.
- fucfucfucgalacglc13galacglcgal14acglcgalgluside heparan sulfate [cytosol] <=> fucfucfucgalacglc13galacglcgal14acglcgalgluside heparan sulfate [extracellular]. MAR08311, no gene assigned. MetaNetX MNXR99694.
- fucfuc132galacglcgal14acglcgalgluside heparan sulfate [cytosol] => fucfuc132galacglcgal14acglcgalgluside heparan sulfate [extracellular]. MAR08313, no gene assigned. MetaNetX MNXR99692. Closed in the default model.
- fucfucfucgalacglcgal14acglcgalgluside heparan sulfate [cytosol] => fucfucfucgalacglcgal14acglcgalgluside heparan sulfate [extracellular]. MAR08315, no gene assigned. MetaNetX MNXR99696. Closed in the default model.
- IV3Neu5Ac,III4Fuc-Lc4Cer [cytosol] <=> IV3Neu5Ac,III4Fuc-Lc4Cer [extracellular]. MAR08321, no gene assigned. MetaNetX MNXR99686.
- lacto-N-fucopentaosyl-III-ceramide [cytosol] => lacto-N-fucopentaosyl-III-ceramide [extracellular]. MAR08324, no gene assigned. MetaNetX MNXR99698. Closed in the default model.
- 3,8-LD1 [cytosol] => 3,8-LD1 [extracellular]. MAR08329, no gene assigned. MetaNetX MNXR95284. Closed in the default model.
- III3Fuc-nLc6Cer [cytosol] => III3Fuc-nLc6Cer [extracellular]. MAR08336, no gene assigned. MetaNetX MNXR99676. Closed in the default model.
- VI3NeuAc-nLc6Cer [cytosol] => VI3NeuAc-nLc6Cer [extracellular]. MAR08339, no gene assigned. MetaNetX MNXR95293. Closed in the default model.
- L-arabinose [cytosol] <=> L-arabinose [extracellular]. MAR08340, no gene assigned.
- L-arabitol [cytosol] => L-arabitol [extracellular]. MAR08343, no gene assigned. MetaNetX MNXR95190.
- chitin-component [cytosol] => chitin-component [extracellular]. MAR08374, no gene assigned. Closed in the default model.
- H2O2 [cytosol] <=> H2O2 [extracellular]. MAR08408, no gene assigned. MetaNetX MNXR98640.
- 2,6-dimethylheptanoyl-carnitine [cytosol] <=> 2,6-dimethylheptanoyl-carnitine [extracellular]. MAR08420, no gene assigned. MetaNetX MNXR96433.
- 1-alkyl-2-lysoglycerol-3-phosphocholine [cytosol] <=> 1-alkyl-2-lysoglycerol-3-phosphocholine [extracellular]. MAR08520, no gene assigned. MetaNetX MNXR95650.
- tyramine-O-sulfate [cytosol] => tyramine-O-sulfate [extracellular]. MAR08536, no gene assigned. MetaNetX MNXR104983. Closed in the default model.
- maltodecaose [cytosol] => maltodecaose [extracellular]. MAR08567, no gene assigned. Closed in the default model.
- maltose [cytosol] <=> maltose [extracellular]. MAR08586, encoded by SLC2A3. MetaNetX MNXR101364.
- androsterone [cytosol] <=> androsterone [extracellular]. MAR08593, no gene assigned. MetaNetX MNXR95838.
- limonene [cytosol] <=> limonene [extracellular]. MAR08595, no gene assigned. MetaNetX MNXR101070.
- (-)-trans-carveol [cytosol] <=> (-)-trans-carveol [extracellular]. MAR08597, no gene assigned. MetaNetX MNXR96457.
- perillyl alcohol [cytosol] => perillyl alcohol [extracellular]. MAR08599, no gene assigned. MetaNetX MNXR102496. Closed in the default model.
- (+)-alpha-pinene [cytosol] => (+)-alpha-pinene [extracellular]. MAR08600, no gene assigned. MetaNetX MNXR95896. Closed in the default model.
- alpha-pinene-oxide [cytosol] => alpha-pinene-oxide [extracellular]. MAR08602, no gene assigned. MetaNetX MNXR95884. Closed in the default model.
- aquacob(III)alamin [extracellular] => aquacob(III)alamin [cytosol]. MAR08612, no gene assigned. MetaNetX MNXR95905.
- cytosine [cytosol] <=> cytosine [extracellular]. MAR08636, encoded by SLC29A2. MetaNetX MNXR96930.
- cortisol [cytosol] <=> cortisol [extracellular]. MAR08678, no gene assigned. MetaNetX MNXR96917.
- corticosterone [cytosol] <=> corticosterone [extracellular]. MAR08679, no gene assigned. MetaNetX MNXR96918.
- 3-mercaptolactate-cysteine-disulfide [cytosol] => 3-mercaptolactate-cysteine-disulfide [extracellular]. MAR08686, no gene assigned. MetaNetX MNXR101467.
- beta-carotene [cytosol] <=> beta-carotene [extracellular]. MAR08696, no gene assigned. MetaNetX MNXR96452.
- dopamine-3-O-sulfate [cytosol] => dopamine-3-O-sulfate [extracellular]. MAR08723, no gene assigned.
- 3 Na+ [extracellular] + selenate [extracellular] => 3 Na+ [cytosol] + selenate [cytosol]. MAR08732, encoded by SLC13A1. MetaNetX MNXR104326. Closed in the default model.
- D-tagatose [extracellular] => D-tagatose [cytosol]. MAR08760, no gene assigned.
- phenylacetylglutamine [cytosol] <=> phenylacetylglutamine [extracellular]. MAR08797, no gene assigned. MetaNetX MNXR102621.
- dehydroascorbic acid [cytosol] => dehydroascorbic acid [extracellular]. MAR08846, encoded by SLC2A3 or SLC2A1 or SLC2A4. MetaNetX MNXR97377. Closed in the default model.
- 3,5,3-triiodothyronine-4-sulfate [cytosol] => 3,5,3-triiodothyronine-4-sulfate [extracellular]. MAR08849, no gene assigned. MetaNetX MNXR104936. Closed in the default model.
- ATP [cytosol] + H2O [cytosol] + testosterone glucuronide [cytosol] => ADP [cytosol] + H+ [cytosol] + Pi [cytosol] + testosterone glucuronide [extracellular]. MAR08850, encoded by ABCC1. MetaNetX MNXR104955.
- testosterone [cytosol] <=> testosterone [extracellular]. MAR08852, no gene assigned. MetaNetX MNXR104959.
- 3 Na+ [extracellular] + thiosulfate [extracellular] => 3 Na+ [cytosol] + thiosulfate [cytosol]. MAR08853, encoded by SLC13A1. MetaNetX MNXR104967. Closed in the default model.
- thromboxane A2 [cytosol] <=> thromboxane A2 [extracellular]. MAR08854, no gene assigned. MetaNetX MNXR104980.
- H2O [cytosol] + urea [cytosol] => H2O [extracellular] + urea [extracellular]. MAR08861, encoded by SLC14A2 or SLC14A1. MetaNetX MNXR105156. Closed in the default model.
- 12-hydroxydodecanoic acid [cytosol] => 12-hydroxydodecanoic acid [extracellular]. MAR08863, no gene assigned. MetaNetX MNXR105219. Closed in the default model.
- 14-hydroxytetradecanoic acid [cytosol] => 14-hydroxytetradecanoic acid [extracellular]. MAR08864, no gene assigned. MetaNetX MNXR105222. Closed in the default model.
- 16-hydroxyhexadecanoic acid [cytosol] => 16-hydroxyhexadecanoic acid [extracellular]. MAR08865, no gene assigned. MetaNetX MNXR105220. Closed in the default model.
- 19-hydroxytestosterone [cytosol] => 19-hydroxytestosterone [extracellular]. MAR08866, no gene assigned. MetaNetX MNXR105221. Closed in the default model.
- aflatoxin B1-exo-8,9-epoxide [cytosol] <=> aflatoxin B1-exo-8,9-epoxide [extracellular]. MAR08869, no gene assigned. MetaNetX MNXR97869.
- estradiol-17beta [cytosol] <=> estradiol-17beta [extracellular]. MAR08870, no gene assigned. MetaNetX MNXR97956.
- IV3NeuAc,III3Fuc-nLc4Cer [cytosol] => IV3NeuAc,III3Fuc-nLc4Cer [extracellular]. MAR08873, no gene assigned. MetaNetX MNXR99684. Closed in the default model.
- globoside [cytosol] <=> globoside [extracellular]. MAR08878, no gene assigned. MetaNetX MNXR100060.
- GD1beta [cytosol] => GD1beta [extracellular]. MAR08881, no gene assigned. MetaNetX MNXR100081. Closed in the default model.
- GD1c [cytosol] <=> GD1c [extracellular]. MAR08883, no gene assigned. MetaNetX MNXR100084.
- betaine [extracellular] + 2 Na+ [extracellular] => betaine [cytosol] + 2 Na+ [cytosol]. MAR08889, encoded by SLC6A12. Closed in the default model.
- ATP [cytosol] + H2O [cytosol] + K+ [extracellular] => ADP [cytosol] + H+ [cytosol] + K+ [cytosol] + Pi [cytosol]. MAR08892 (EC 3.6.3.10), encoded by (ATP4A and ATP4B) or (ATP12A and ATP4B). MetaNetX MNXR100657. Closed in the default model.
- glycerate [cytosol] => glycerate [extracellular]. MAR08893, no gene assigned.
- GP1calpha [cytosol] => GP1calpha [extracellular]. MAR08896, no gene assigned. MetaNetX MNXR100394. Closed in the default model.
- GP1c [cytosol] => GP1c [extracellular]. MAR08898, no gene assigned. MetaNetX MNXR100396. Closed in the default model.
- GQ1balpha [cytosol] <=> GQ1balpha [extracellular]. MAR08899, no gene assigned. MetaNetX MNXR100424.
- GQ1b [cytosol] <=> GQ1b [extracellular]. MAR08901, no gene assigned. MetaNetX MNXR100426.
- GT1a [cytosol] => GT1a [extracellular]. MAR08903, no gene assigned. MetaNetX MNXR100439. Closed in the default model.
- 4-hydroxy-17beta-estradiol [cytosol] => 4-hydroxy-17beta-estradiol [extracellular]. MAR08905, no gene assigned. MetaNetX MNXR100610. Closed in the default model.
- 4-hydroxyphenylacetate [cytosol] <=> 4-hydroxyphenylacetate [extracellular]. MAR08907, no gene assigned. Rhea 33178, 33175; MetaNetX MNXR95054.
- lactose [Golgi apparatus] => lactose [cytosol]. MAR08913, no gene assigned. MetaNetX MNXR101027. Closed in the default model.
- lactose [cytosol] => lactose [lysosome]. MAR08763, no gene assigned. MetaNetX MNXR101027. Closed in the default model.
- Na+ [extracellular] + NH3 [cytosol] => Na+ [cytosol] + NH3 [extracellular]. MAR08925, encoded by SLC9A3 or SLC9A1 or SLC9A2. MetaNetX MNXR101916. Closed in the default model.
- (1R,2S)-naphthalene 1,2-oxide [cytosol] <=> (1R,2S)-naphthalene 1,2-oxide [extracellular]. MAR08927, no gene assigned. MetaNetX MNXR102194.
- progesterone [cytosol] <=> progesterone [extracellular]. MAR08931, no gene assigned. MetaNetX MNXR103168.
- XTP [cytosol] <=> XTP [extracellular]. MAR09173, no gene assigned.
- itaconate [cytosol] => itaconate [extracellular]. MAR09175, no gene assigned. Closed in the default model.
- estriol [cytosol] <=> estriol [extracellular]. MAR09176, no gene assigned.
- D-arginine [cytosol] <=> D-arginine [extracellular]. MAR09182, no gene assigned.
- ADP-glucose [cytosol] <=> ADP-glucose [extracellular]. MAR09183, no gene assigned.
- ADP-mannose [cytosol] <=> ADP-mannose [extracellular]. MAR09184, no gene assigned.
- D-ribulose [cytosol] => D-ribulose [extracellular]. MAR09185, no gene assigned. Closed in the default model.
- glucose-1,6-bisphosphate [cytosol] <=> glucose-1,6-bisphosphate [extracellular]. MAR09187, no gene assigned.
- hyodeoxycholate [cytosol] => hyodeoxycholate [extracellular]. MAR09188, no gene assigned. Closed in the default model.
- glycodeoxycholate [cytosol] => glycodeoxycholate [extracellular]. MAR09189, no gene assigned. Closed in the default model.
- adrenaline [cytosol] => adrenaline [extracellular]. MAR09192, encoded by SLC22A2 or SLC29A4 or SLC22A1. Closed in the default model.
- agmatine [cytosol] <=> agmatine [extracellular]. MAR09193, encoded by SLC22A2.
- lipoic acid [extracellular] + 2 Na+ [extracellular] => lipoic acid [cytosol] + 2 Na+ [cytosol]. MAR09608, encoded by SLC5A6.
- Na+ [extracellular] + succinate [extracellular] => Na+ [cytosol] + succinate [cytosol]. MAR09610, encoded by SLC13A2. Closed in the default model.
- L-iduronic acid [cytosol] => L-iduronic acid [extracellular]. MAR09636, no gene assigned.
- 4-aminobutanal [cytosol] <=> 4-aminobutanal [extracellular]. MAR09638, no gene assigned.
- alloxan [cytosol] <=> alloxan [extracellular]. MAR09639, no gene assigned.
- sphingosine [cytosol] <=> sphingosine [extracellular]. MAR09641, no gene assigned.
- ADP-ribose-2-phosphate [cytosol] => ADP-ribose-2-phosphate [extracellular]. MAR09642, no gene assigned. Closed in the default model.
- G00040 [cytosol] => G00040 [extracellular]. MAR09643, no gene assigned. Closed in the default model.
- G00079 [cytosol] => G00079 [extracellular]. MAR09644, no gene assigned. Closed in the default model.
- G00082 [cytosol] => G00082 [extracellular]. MAR09645, no gene assigned. Closed in the default model.
- V3(NeuAc)2-Gb5Cer [cytosol] => V3(NeuAc)2-Gb5Cer [extracellular]. MAR09647, no gene assigned. Closed in the default model.
- G00086 [cytosol] => G00086 [extracellular]. MAR09651, no gene assigned. Closed in the default model.
- homovanillate [cytosol] => homovanillate [extracellular]. MAR09652, no gene assigned.
- 4-hydroxyretinoic acid [cytosol] => 4-hydroxyretinoic acid [extracellular]. MAR09656, no gene assigned. Closed in the default model.
- 3-deoxy-D-glycero-D-galacto-2-nonulosonic acid [cytosol] => 3-deoxy-D-glycero-D-galacto-2-nonulosonic acid [extracellular]. MAR09657, no gene assigned. Closed in the default model.
- eumelanin [cytosol] => eumelanin [extracellular]. MAR09659, no gene assigned. Closed in the default model.
- dolichol [cytosol] => dolichol [extracellular]. MAR09720, no gene assigned. Closed in the default model.
- glycogen [cytosol] <=> glycogen [extracellular]. MAR09728, no gene assigned.
- D-glucitol [cytosol] <=> D-glucitol [extracellular]. MAR04312, encoded by ARCN1 or COPE or COPA or COPB1 or COPG2 or COPG1 or COPB2.
- creatine-phosphate [mitochondria] => creatine-phosphate [cytosol]. MAR08430, no gene assigned. MetaNetX MNXR102417. Closed in the default model.
- creatine-phosphate [cytosol] <=> creatine-phosphate [extracellular]. Transport of Creatine Phosphate, Extracellular (Assumed Diffusion), no gene assigned.
- (S)-3-sulfolactate [mitochondria] => (S)-3-sulfolactate [cytosol]. MAR08070, no gene assigned.
- (S)-3-sulfolactate [cytosol] => (S)-3-sulfolactate [extracellular]. MAR08071, no gene assigned. MetaNetX MNXR104441.
- SAM [cytosol] => SAM [mitochondria]. MAR09015, encoded by SLC25A26. PMID 14674884.
- CDP [cytosol] => CDP [mitochondria]. MAR09019, no gene assigned. Closed in the default model.
- pentanoyl-CoA [cytosol] <=> pentanoyl-CoA [mitochondria]. MAR00166, no gene assigned.
- heptanoyl-CoA [cytosol] => heptanoyl-CoA [mitochondria]. MAR00172, no gene assigned. Closed in the default model.
- octanoyl-CoA [cytosol] <=> octanoyl-CoA [mitochondria]. MAR00175, no gene assigned.
- nonanoyl-CoA [cytosol] => nonanoyl-CoA [mitochondria]. MAR00178, no gene assigned. Closed in the default model.
- decanoyl-CoA [cytosol] <=> decanoyl-CoA [mitochondria]. MAR00182, no gene assigned.
- undecanoyl-CoA [cytosol] => undecanoyl-CoA [mitochondria]. MAR00185, no gene assigned. Closed in the default model.
- acyl-CoA pool [cytosol] => acyl-CoA pool [mitochondria]. MAR00578, no gene assigned. PMID 1550861.
- CL pool [cytosol] <=> CL pool [mitochondria]. MAR00587, no gene assigned.
- 5(S)-HPETE [cytosol] <=> 5(S)-HPETE [mitochondria]. MAR00962, no gene assigned.
- 5-oxo-6-trans-LTB4 [cytosol] <=> 5-oxo-6-trans-LTB4 [mitochondria]. MAR01145, no gene assigned.
- 3-oxo-10(R)-hydroxy-octadeca-(6E,8E,12Z)-trienoate [cytosol] <=> 3-oxo-10(R)-hydroxy-octadeca-(6E,8E,12Z)-trienoate [mitochondria]. MAR01173, no gene assigned.
- 5-oxo-(6E)-12-epi-LTB4 [cytosol] <=> 5-oxo-(6E)-12-epi-LTB4 [mitochondria]. MAR01187, no gene assigned.
- 3-oxo-10(S)-hydroxy-octadeca-(6E,8E,12Z)-trienoate [cytosol] <=> 3-oxo-10(S)-hydroxy-octadeca-(6E,8E,12Z)-trienoate [mitochondria]. MAR01215, no gene assigned.